Toluene degradation in Shewanella baltica OS117
Subsystem of Path2Models BMID000000142363, a genome-scale metabolic model of Shewanella baltica OS117. It holds 3 reactions and 3 genes.
The model assigns no subsystems; reactions are grouped by the KEGG pathway of their KEGG reaction, so a group may be only a fragment of its pathway. Arrows are two-way because the pipeline did not curate directions.

1. dienelactone hydrolase, EC 3.1.1.45
   H2O + 3-Chloro-2-methyldienelactone ⇌ H(+) + 3-chloro-2-methyl-maleylacetate  (intracellular)
   Genes: Sbal117_0953 or Sbal117_3517
   KEGG R09220

2. dienelactone hydrolase, EC 3.1.1.-, 3.1.1.45
   H2O + 2-chloro-5-methyl-dienelactone ⇌ H(+) + 2-chloro-5-methyl-maleylacetate  (intracellular)
   Genes: Sbal117_0953 or Sbal117_3517
   KEGG R09222

3. Toluene,NADPH:oxogen oxidoreductase (3-hydroxylating), EC 1.14.13.-
   H2O + 3-phenylphenol + NADP(+) ⇌ H(+) + dioxygen + NADPH + toluene  (intracellular)
   Genes: Sbal117_1860
   KEGG R03562